blankName (saracardoso/Metabolic_Models): Tryptophan metabolism
Organism: Homo sapiens
14 reactions and 19 genes.

- crotonyl-CoA + H2O → (S)-3-hydroxybutyryl-CoA in the mitochondria. MAR03164 (EC 4.2.1.17), encoded by HADHA and EHHADH and ECHS1. PMID 1735445, 8012501, 8188243, 13295248.
- (S)-3-hydroxybutyryl-CoA + NAD+ → acetoacetyl-CoA + H+ + NADH in the mitochondria. MAR03166 (EC 1.1.1.35, 1.1.1.211), encoded by HSD17B10 and HADHA and HADH. PMID 10231530, 10329704, 1651711, 1735445, 6773478, 7150615, 8188243, 8687463, 9553139, 8687463, 10231530.
- acetoacetyl-CoA + CoA ⇌ 2 acetyl-CoA in the mitochondria. MAR03885 (EC 2.3.1.9), encoded by ACAT1. PMID 10064897, 10806397, 1121274, 11330060, 15733928, 1679347, 16927236, 17236799, 1735445, 1979337, 3194209, 6131897, 6378901, 7911016, 8241273, 3709573.
- 2-amino-3-carboxymuconate semialdehyde → H+ + H2O + quinolinate in the cytosol. MAR04250, no gene assigned.
- 3-hydroxy-L-kynurenine + H+ → 3-hydroxykynurenamine + CO2 in the cytosol. MAR08091 (EC 4.1.1.28), encoded by DDC. Closed in the default model.
- 3-hydroxykynurenamine + O2 → 4,8-dihydroxyquinoline + H+ + H2O2 + NH3 in the cytosol. MAR08092 (EC 1.4.3.4), encoded by MAOB or MAOA. Closed in the default model.
- H2O + indole-3-acetaldehyde + NAD+ → 2 H+ + indoleacetate + NADH in the mitochondria. MAR08563 (EC 1.2.1.4, 1.2.1.5), encoded by ALDH2 or ALDH1B1 or ALDH7A1. Closed in the default model.
- AKG + kynurenine → 4-(2-aminophenyl)-2,4-dioxobutanoate + glutamate in the cytosol. MAR08564 (EC 2.6.1.7), encoded by AADAT or KYAT3 or KYAT1. Closed in the default model.
- 4-(2-aminophenyl)-2,4-dioxobutanoate → 4-hydroxy-2-quinolinecarboxylic acid + H2O in the cytosol. MAR08565, no gene assigned. Closed in the default model.
- H+ + melatonin + NADPH + O2 → 6-hydroxymelatonin + H2O + NADP+ in the cytosol. MAR08566 (EC 1.14.14.1), encoded by CYP1B1 or CYP1A1 or CYP1A2 or CYP2C19. Closed in the default model.
- H2O + melatonin ⇌ 6-hydroxymelatonin + 2 H+ in the cytosol. RE2426C (EC 3.4.21.59), no gene assigned. PMID 12044950.
- 4 H+ + 3 melatonin + 4 O2- → 3 formyl-N-acetyl-5-methoxykynurenamine + 2 H2O in the cytosol. RE2439C (EC 2.5.1.18), no gene assigned. PMID 12044950.
- H2O + melatonin → H+ + melatonin radical in the cytosol. RE2601C (EC 3.4.15.1), no gene assigned. PMID 12044950. Closed in the default model.
- melatonin radical → cyclic-3-hydroxymelatonin + H+ in the cytosol. RE2746C, no gene assigned. PMID 12044950. Closed in the default model.

Genes: HADHA, EHHADH, ECHS1, HSD17B10, HADH, ACAT1, DDC, MAOB, MAOA, ALDH2, ALDH1B1, ALDH7A1, AADAT, KYAT3, KYAT1, CYP1B1, CYP1A1, CYP1A2, CYP2C19